AGORA2 Campylobacter jejuni subsp jejuni LMG 23264: Folate metabolism
Organism: Campylobacter jejuni subsp jejuni LMG 23264
29 reactions and 23 genes.

- chorismate + L-glutamine → 4-amino-4-deoxychorismate + L-glutamate in the cytosol. 4-amino-4-deoxychorismate synthase (EC 2.6.1.85), encoded by 889243.3.1024_21.peg or 889243.3.1025_22.peg. MetaNetX MNXR30623.
- 4-amino-4-deoxychorismate → 4-Aminobenzoate + H+ + Pyruvate in the cytosol. 4-aminobenzoate synthase (EC 4.1.3.38), encoded by 889243.3.1025_22.peg. MetaNetX MNXR467.
- 2-Amino-4-hydroxy-6-hydroxymethyl-7,8-dihydropteridine + 4-Aminobenzoate → Dihydropteroate + H2O in the cytosol. dihydropteroate synthase (EC 2.5.1.15), encoded by (WP_002867700.1 or CJE110_RS02550) or WP_002852577.1. MetaNetX MNXR1587.
- ATP + Dihydropteroate + L-glutamate → ADP + 7,8-Dihydrofolate + H+ + phosphate in the cytosol. dihydrofolate synthase (EC 6.3.2.12), encoded by 889243.3.293_11_19.peg. MetaNetX MNXR32670.
- 7,8-Dihydrofolate + NADP+ ⇌ Folate + NADPH in the cytosol. dihydrofolate reductase (EC 1.5.1.3), encoded by CJE110_RS02550. MetaNetX MNXR2269.
- 7,8-Dihydrofolate + H+ + NADPH ⇌ NADP+ + 5,6,7,8-Tetrahydrofolate in the cytosol. Dihydrofolate Reductase (EC 1.5.1.3), encoded by 889243.3.1347_16.peg. Rhea 15012; KEGG R00939; MetaNetX MNXR97401.
- 5-formyltetrahydrofolate(2-) + L-glutamate ⇌ H+ + N-Formyl-L-glutamate + 5,6,7,8-Tetrahydrofolate in the cytosol. 5-Formyltetrahydrofolate:L-glutamate N-formiminotransferase, encoded by WP_002851657.1 or CJE110_RS05090.
- ATP + L-glutamate + 5,6,7,8-Tetrahydrofolate → ADP + H+ + phosphate + Tetrahydrofolyl-[Glu](2) in the cytosol. TetrahydrofolateL-glutamate gamma-ligase (ADP-forming) (EC 6.3.2.17), encoded by 889243.3.293_11_19.peg. MetaNetX MNXR82872.
- 5-Formiminotetrahydrofolate + L-glutamate ⇌ N-Formimidoyl-L-glutamate + H+ + 5,6,7,8-Tetrahydrofolate in the cytosol. Glutamate formiminotransferase (EC 2.1.2.5) @ Glutamate formyltransferase, encoded by CJE110_RS05090 or WP_002851657.1. MetaNetX MNXR32839.
- Glycine + NAD+ + 5,6,7,8-Tetrahydrofolate → CO2 + 5,10-Methylenetetrahydrofolate + NADH + Ammonium in the cytosol. Glycine Cleavage System (EC 2.1.2.10), encoded by CJE110_RS08385 or WP_002851620.1. MetaNetX MNXR83036.
- 5-Methyltetrahydrofolate + NADP+ ⇌ 2 H+ + 5,10-Methylenetetrahydrofolate + NADPH in the cytosol. methylenetetrahydrofolate reductase NADPH2 (EC 1.5.1.20), encoded by CJE110_RS02695. MetaNetX MNXR3645.
- 5,10-Methylenetetrahydrofolate + NADP+ ⇌ 5,10-Methenyltetrahydrofolate + NADPH in the cytosol. Methylenetetrahydrofolate Dehydrogenase (NADP) (EC 1.5.1.5), encoded by CJE110_RS04125 and CJE110_RS04125. Rhea 22815; KEGG R01220; MetaNetX MNXR101749.
- 5-formyltetrahydrofolate(2-) + H+ ⇌ H2O + 5,10-Methenyltetrahydrofolate in the cytosol. aminomethyltransferase, encoded by CJE110_RS08385 or WP_002851620.1. MetaNetX MNXR2272.
- H2O + 5,10-Methenyltetrahydrofolate ⇌ 10-Formyltetrahydrofolate + H+ in the cytosol. Methenyltetrahydrofolate Cyclohydrolase (EC 3.5.4.9), encoded by CJE110_RS04125 and CJE110_RS04125. Rhea 23703; KEGG R01655; MetaNetX MNXR101748.
- 10-Formyltetrahydrofolate + ATP + 4 L-glutamate → 10-formyltetrahydrofolate-[Glu](5) + ADP + 3 H2O + H+ + phosphate in the cytosol. Folylpolyglutamate Synthetase (10Fthf) (EC 6.3.2.17), encoded by CJE110_RS07705 and CJE110_RS07705. MetaNetX MNXR81305.
- 10-Formyltetrahydrofolate + H2O → Formate + H+ + 5,6,7,8-Tetrahydrofolate in the cytosol. formyltetrahydrofolate deformylase (EC 3.5.1.10), encoded by CJE110_RS05855 or WP_002852510.1. MetaNetX MNXR2317.
- ATP + 7,8-Dihydrofolate + Formate ⇌ 10-Formyldihydrofolate + ADP + phosphate in the cytosol. Formate:dihydrofolate ligase (ADP-forming), encoded by WP_002779268.1.
- N2-Formyl-N1-(5-phospho-D-ribosyl)glycinamide + 2 H+ + 5,6,7,8-Tetrahydrofolate ⇌ N1-(5-Phospho-D-ribosyl)glycinamide + H2O + 5,10-Methenyltetrahydrofolate in the cytosol. rxn03005, encoded by CJE110_RS08385 or WP_002851620.1.
- 2-Amino-4-hydroxy-6-hydroxymethyl-7,8-dihydropteridine diphosphate + 4-Aminobenzoate → Dihydropteroate + Diphosphate in the cytosol. dihydropteroate synthase (EC 2.5.1.15), encoded by 889243.3.1347_16.peg. MetaNetX MNXR69004.
- meso-2,6-Diaminoheptanedioate + H2O + NADP+ ⇌ H+ + L-2-Amino-6-oxopimelate + NADPH + Ammonium in the cytosol. Meso-diaminopimelate D-dehydrogenase (EC 1.4.1.16), encoded by 889243.3.1437.peg. MetaNetX MNXR93769.
- 7,8-dihydroneopterin 3-triphosphate(4-) + H2O → Dihydroneopterin monophosphate + H+ + Diphosphate in the cytosol. Dihydroneopterin triphosphate pyrophosphatase (EC 3.6.1.-), no gene assigned. MetaNetX MNXR1717.
- Dihydroneopterin monophosphate + H2O → Dihydroneopterin + phosphate in the cytosol. Dihydroneopterin monophosphate dephosphorylase (EC 3.6.1.-), no gene assigned. MetaNetX MNXR1716.
- Dihydroneopterin → 2-Amino-4-hydroxy-6-hydroxymethyl-7,8-dihydropteridine + glycolaldehyde in the cytosol. dihydroneopterin aldolase (EC 4.1.2.25), encoded by 889243.3.1158_7.peg. MetaNetX MNXR1567.
- 2-Amino-4-hydroxy-6-hydroxymethyl-7,8-dihydropteridine + ATP → 2-Amino-4-hydroxy-6-hydroxymethyl-7,8-dihydropteridine diphosphate + AMP + H+ in the cytosol. 2-amino-4-hydroxy-6-hydroxymethyldihydropteridine diphosphokinase (EC 2.7.6.3), encoded by 889243.3.713.peg. MetaNetX MNXR55638.
- 5-formyltetrahydrofolate(2-) + ATP → ADP + 5,10-Methenyltetrahydrofolate + phosphate in the cytosol. 5-Formethyltetrahydrofolate Cyclo-Ligase (EC 6.3.3.2), encoded by WP_002875342.1 or CJE110_RS02725. Rhea 10491; KEGG R02301; MetaNetX MNXR99668.
- GTP + H2O → Formamidopyrimidine nucleoside triphosphate in the cytosol. GTP 7, 8-8, 9-Dihydrolase (EC 3.5.4.16), encoded by CJE110_RS08350. MetaNetX MNXR2834.
- Formamidopyrimidine nucleoside triphosphate + H2O → 2,5-Diaminopyrimidine nucleoside triphosphate + Formate + H+ in the cytosol. Formamidopyrimidine Nucleoside Triphosphate 7, 8-8, 9-Dihydrolase (EC 3.5.4.16), encoded by CJE110_RS08350. MetaNetX MNXR85297.
- 2,5-Diaminopyrimidine nucleoside triphosphate → 2,5-Diamino-6-(5-triphosphoryl-3,4-trihydroxy-2-oxopentyl)- amino-4-oxopyrimidine in the cytosol. GTP 7, 8-8, 9-Dihydrolase (EC 3.5.4.16), encoded by CJE110_RS08350. MetaNetX MNXR74388.
- 7,8-dihydroneopterin 3-triphosphate(4-) + H2O → 2,5-Diamino-6-(5-triphosphoryl-3,4-trihydroxy-2-oxopentyl)- amino-4-oxopyrimidine in the cytosol. 2-Amino-4-Hydroxy-6- (Erythro-1, 2, 3-Trihydroxypropyl) Dihydropteridine Triphosphate 7, 8-8, 9-Dihydrolase (EC 3.5.4.16), encoded by CJE110_RS08350. MetaNetX MNXR74304.

Genes: WP_002851657.1, CJE110_RS05090, 889243.3.1025_22.peg, 889243.3.1024_21.peg, 889243.3.1437.peg, CJE110_RS02550, 889243.3.1347_16.peg, 889243.3.293_11_19.peg, 889243.3.1158_7.peg, WP_002867700.1, WP_002852577.1, WP_002779268.1, CJE110_RS08385, WP_002851620.1, CJE110_RS07705, WP_002875342.1, CJE110_RS02725, CJE110_RS05855, WP_002852510.1, 889243.3.713.peg, CJE110_RS02695, CJE110_RS04125, CJE110_RS08350